A KEGG organism pathway
Organism: Bartonella henselae BM1374165 (Prokaryotes > Bacteria > Alphaproteobacteria > Bartonella)
Genes are placed on KEGG's reference pathway by orthology. The organism may not use every step.

[Reactions]
* L-Tyrosine => L-Tyrosyl-tRNA(Tyr). ATP + L-Tyrosine + tRNA(Tyr) <=> AMP + Diphosphate + L-Tyrosyl-tRNA(Tyr) (R02918, EC 6.1.1.1). Catalysed by tyrosyl-tRNA synthetase: tyrS (BM1374165_00951).
* L-Alanine => L-Alanyl-tRNA. ATP + L-Alanine + tRNA(Ala) <=> AMP + Diphosphate + L-Alanyl-tRNA (R03038, EC 6.1.1.7). Catalysed by alanyl-tRNA synthetase: alaS (BM1374165_01068).
* L-Arginine => L-Arginyl-tRNA(Arg). ATP + L-Arginine + tRNA(Arg) <=> AMP + Diphosphate + L-Arginyl-tRNA(Arg) (R03646, EC 6.1.1.19). Catalysed by arginyl-tRNA synthetase: argS (BM1374165_01044).
* L-Asparaginyl-tRNA(Asn) => L-Aspartyl-tRNA(Asn). L-Asparaginyl-tRNA(Asn) + L-Glutamate + Orthophosphate + ADP <=> L-Aspartyl-tRNA(Asn) + L-Glutamine + ATP + H2O (R04212, EC 6.3.5.6). Catalysed by aspartyl-tRNA(Asn)/glutamyl-tRNA(Gln) amidotransferase subunit A: gatA (BM1374165_00907); aspartyl-tRNA(Asn)/glutamyl-tRNA(Gln) amidotransferase subunit B: gatB (BM1374165_00582); aspartyl-tRNA(Asn)/glutamyl-tRNA(Gln) amidotransferase subunit C: gatC (BM1374165_00906).
* L-Cysteine => L-Cysteinyl-tRNA(Cys). ATP + L-Cysteine + tRNA(Cys) <=> AMP + Diphosphate + L-Cysteinyl-tRNA(Cys) (R03650, EC 6.1.1.16). Catalysed by cysteinyl-tRNA synthetase: cysS (BM1374165_00500).
* Glutaminyl-tRNA => L-Glutamyl-tRNA(Gln). Glutaminyl-tRNA + L-Glutamate + Orthophosphate + ADP <=> L-Glutamyl-tRNA(Gln) + L-Glutamine + ATP + H2O (R03905, EC 6.3.5.7). Catalysed by aspartyl-tRNA(Asn)/glutamyl-tRNA(Gln) amidotransferase subunit A: gatA; aspartyl-tRNA(Asn)/glutamyl-tRNA(Gln) amidotransferase subunit B: gatB; aspartyl-tRNA(Asn)/glutamyl-tRNA(Gln) amidotransferase subunit C: gatC.
* Glycine => Glycyl-tRNA(Gly). ATP + Glycine + tRNA(Gly) <=> AMP + Diphosphate + Glycyl-tRNA(Gly) (R03654, EC 6.1.1.14). Catalysed by glycyl-tRNA synthetase alpha chain: glyQ (BM1374165_00395); glycyl-tRNA synthetase beta chain: glyS (BM1374165_00394).
* L-Histidine => L-Histidyl-tRNA(His). ATP + L-Histidine + tRNA(His) <=> AMP + Diphosphate + L-Histidyl-tRNA(His) (R03655, EC 6.1.1.21). Catalysed by histidyl-tRNA synthetase: hisS (BM1374165_01420).
* L-Isoleucine => L-Isoleucyl-tRNA(Ile). ATP + L-Isoleucine + tRNA(Ile) <=> AMP + Diphosphate + L-Isoleucyl-tRNA(Ile) (R03656, EC 6.1.1.5). Catalysed by isoleucyl-tRNA synthetase: ileS (BM1374165_00265).
* L-Leucine => L-Leucyl-tRNA. ATP + L-Leucine + tRNA(Leu) <=> AMP + Diphosphate + L-Leucyl-tRNA (R03657, EC 6.1.1.4). Catalysed by leucyl-tRNA synthetase: leuS (BM1374165_01596).
* L-Lysine => L-Lysyl-tRNA. ATP + L-Lysine + tRNA(Lys) <=> AMP + Diphosphate + L-Lysyl-tRNA (R03658, EC 6.1.1.6). Catalysed by lysyl-tRNA synthetase, class I: lysK (BM1374165_00025).
* L-Methionine => L-Methionyl-tRNA. ATP + L-Methionine + tRNA(Met) <=> AMP + Diphosphate + L-Methionyl-tRNA (R03659, EC 6.1.1.10). Catalysed by methionyl-tRNA synthetase: metS (BM1374165_00933).
* L-Methionyl-tRNA + 10-Formyltetrahydrofolate <=> Tetrahydrofolate + N-Formylmethionyl-tRNA (R03940, EC 2.1.2.9). Catalysed by methionyl-tRNA formyltransferase: fmt (BM1374165_00076).
* L-Phenylalanine => L-Phenylalanyl-tRNA(Phe). ATP + L-Phenylalanine + tRNA(Phe) <=> AMP + Diphosphate + L-Phenylalanyl-tRNA(Phe) (R03660, EC 6.1.1.20). Catalysed by phenylalanyl-tRNA synthetase alpha chain: pheS (BM1374165_00085); phenylalanyl-tRNA synthetase beta chain: pheT (BM1374165_00086).
* L-Proline => L-Prolyl-tRNA(Pro). ATP + L-Proline + tRNA(Pro) <=> AMP + Diphosphate + L-Prolyl-tRNA(Pro) (R03661, EC 6.1.1.15). Catalysed by prolyl-tRNA synthetase: proS (BM1374165_00963).
* L-Serine => L-Seryl-tRNA(Ser). ATP + L-Serine + tRNA(Ser) <=> AMP + Diphosphate + L-Seryl-tRNA(Ser) (R03662, EC 6.1.1.11). Catalysed by seryl-tRNA synthetase: serS (BM1374165_00546).
* L-Threonine => L-Threonyl-tRNA(Thr). ATP + L-Threonine + tRNA(Thr) <=> AMP + Diphosphate + L-Threonyl-tRNA(Thr) (R03663, EC 6.1.1.3). Catalysed by threonyl-tRNA synthetase: thrS_1 (BM1374165_00734), thrS_2 (BM1374165_00835).
* L-Tryptophan => L-Tryptophanyl-tRNA(Trp). ATP + L-Tryptophan + tRNA(Trp) <=> AMP + Diphosphate + L-Tryptophanyl-tRNA(Trp) (R03664, EC 6.1.1.2). Catalysed by tryptophanyl-tRNA synthetase: trpS (BM1374165_01406).
* L-Valine => L-Valyl-tRNA(Val). ATP + L-Valine + tRNA(Val) <=> AMP + Diphosphate + L-Valyl-tRNA(Val) (R03665, EC 6.1.1.9). Catalysed by valyl-tRNA synthetase: valS (BM1374165_01109).
* L-Aspartate => L-Aspartyl-tRNA(Asp). tRNA(Asp) + L-Aspartate + ATP <=> L-Aspartyl-tRNA(Asp) + Diphosphate + AMP (R05577, EC 6.1.1.12). Catalysed by aspartyl-tRNA synthetase: aspS (BM1374165_01027).
* L-Glutamate => L-Glutamyl-tRNA(Glu). tRNA(Glu) + L-Glutamate + ATP <=> L-Glutamyl-tRNA(Glu) + Diphosphate + AMP (R05578, EC 6.1.1.17). Catalysed by glutamyl-tRNA synthetase: gltX (BM1374165_00627), gltX2 (BM1374165_00634).
* L-Serine => L-Seryl-tRNA(Sec). ATP + L-Serine + tRNA(Sec) <=> AMP + Diphosphate + L-Seryl-tRNA(Sec) (R08218, EC 6.1.1.11). Catalysed by seryl-tRNA synthetase: serS.

[Other genes on the map]
* BM1374165_00099: tRNA-Ala [K14218]
* BM1374165_01309: tRNA-Ala [K14218]
* BM1374165_01430: tRNA-Ala [K14218]
* BM1374165_00139: tRNA-Arg [K14219]
* BM1374165_00637: tRNA-Arg [K14219]
* BM1374165_01001: tRNA-Arg [K14219]
* BM1374165_01114: tRNA-Asn [K14220]
* BM1374165_00980: tRNA-Asp [K14221]
* BM1374165_01113: tRNA-Cys [K14222]
* BM1374165_00443: tRNA-Gln [K14223]
* BM1374165_01362: tRNA-Gln [K14223]
* BM1374165_01050: tRNA-Glu [K14224]
* BM1374165_00588: tRNA-Gly [K14225]
* BM1374165_01681: tRNA-Gly [K14225]
* BM1374165_00366: tRNA-His [K14226]
* BM1374165_01310: tRNA-Ile [K14227]
* BM1374165_01431: tRNA-Ile [K14227]
* BM1374165_00580: tRNA-Leu [K14228]
* BM1374165_00738: tRNA-Leu [K14228]
* BM1374165_00839: tRNA-Leu [K14228]
* BM1374165_01120: tRNA-Leu [K14228]
* BM1374165_01286: tRNA-Ser [K14228]
* BM1374165_01509: tRNA-Leu [K14228]
* BM1374165_00928: tRNA-Lys [K14229]
* BM1374165_01128: tRNA-Lys [K14229]
* BM1374165_01191: tRNA-Met [K14230]
* BM1374165_01250: tRNA-Met [K14230]
* BM1374165_01306: tRNA-Met [K14230]
* BM1374165_01427: tRNA-Met [K14230]
* BM1374165_00355: tRNA-Phe [K14231]
* BM1374165_00707: tRNA-Pro [K14232]
* BM1374165_00808: tRNA-Pro [K14232]
* BM1374165_01003: tRNA-Pro [K14232]
* BM1374165_00143: tRNA-Ser [K14233]
* BM1374165_00148: tRNA-Ser [K14233]
* BM1374165_01290: tRNA-Ser [K14233]
* BM1374165_00281: tRNA-Thr [K14234]
* BM1374165_00884: tRNA-Thr [K14234]
* BM1374165_01489: tRNA-Thr [K14234]
* BM1374165_00590: tRNA-Trp [K14235]
* BM1374165_00587: tRNA-Tyr [K14236]
* BM1374165_00702: tRNA-Val [K14237]
* BM1374165_00803: tRNA-Val [K14237]
* BM1374165_00981: tRNA-Val [K14237]

Name of this pathway: Aminoacyl-tRNA biosynthesis - Bartonella henselae BM1374165
KEGG pathway bhs00970
Class: Genetic Information Processing > Translation
